AGORA2 Escherichia coli P0298942 4: Glycolysis/gluconeogenesis
Organism: Escherichia coli P0298942 4
33 reactions and 42 genes.

reaction | equation | compartment | EC | gene rule | PMID
6PHBG: 6-phospho-beta-glucosidase | H2O + Salicin 6-phosphate => 2-(Hydroxymethyl)phenol + D-Glucose 6-phosphate | cytosol | 3.2.1.86 | ECP02989424_RS17670 or ECP02989424_RS22325 | -
G6PI: alpha-D-Glucose 6-phosphate ketol-isomerase | D-Glucose 6-phosphate <=> beta-D-glucose 6-phosphate | cytosol | 5.3.1.9 | ECP02989424_RS24100 | -
G6PI3: beta-D-Glucose 6-phosphate ketol-isomerase | beta-D-glucose 6-phosphate <=> D-Fructose 6-phosphate | cytosol | 5.3.1.9 | ECP02989424_RS24100 | -
PFK: Phosphofructokinase | ATP + D-Fructose 6-phosphate => ADP + D-Fructose 1,6-bisphosphate + H+ | cytosol | 2.7.1.11 | 1125640.3.2199_23.peg or 1125640.3.4565_22.peg | -
FBA: Fructose-Bisphosphate Aldolase | D-Fructose 1,6-bisphosphate <=> Dihydroxyacetone phosphate + Glyceraldehyde 3-phosphate | cytosol | 4.1.2.13 | 1125640.3.2648_4.peg or 1125640.3.3477_5.peg | -
TPI: Triose-Phosphate Isomerase | Dihydroxyacetone phosphate <=> Glyceraldehyde 3-phosphate | cytosol | 5.3.1.1 | 1125640.3.4569_45.peg | -
GAPD: Glyceraldehyde-3-Phosphate Dehydrogenase | Glyceraldehyde 3-phosphate + NAD+ + phosphate <=> 3-Phospho-D-glyceroyl phosphate + H+ + NADH | cytosol | 1.2.1.12, 1.2.1.59 | 1125640.3.1895_11.peg or 1125640.3.2259_11.peg | -
ACYP: Acylphosphatase | 3-Phospho-D-glyceroyl phosphate + H2O => 3-Phospho-D-glycerate + H+ + phosphate | cytosol | 3.6.1.7 | ECP02989424_RS07300 | -
PGK: Phosphoglycerate Kinase | 3-Phospho-D-glycerate + ATP <=> 3-Phospho-D-glyceroyl phosphate + ADP | cytosol | 2.7.2.3 | 1125640.3.3478_30.peg | -
PGM: Phosphoglycerate Mutase | D-Glycerate 2-phosphate <=> 3-Phospho-D-glycerate | cytosol | 5.4.2.1, 5.4.2.11, 5.4.2.12 | 1125640.3.1139_33.peg or 1125640.3.4254_34.peg or 1125640.3.5194_33.peg | -
FBP: Fructose-Bisphosphatase | D-Fructose 1,6-bisphosphate + H2O => D-Fructose 6-phosphate + phosphate | cytosol | 3.1.3.11 | 1125640.3.3482_10.peg or 1125640.3.4575_10.peg or 1125640.3.4966_8.peg | -
PGI: Glucose-6-Phosphate Isomerase | D-Glucose 6-phosphate <=> D-Fructose 6-phosphate | cytosol | 5.3.1.9 | 1125640.3.4714_27.peg | -
PGMT2: phosphoglucomutase | beta D-Glucose 1-phosphate <=> beta-D-glucose 6-phosphate | cytosol | 5.4.2.2 | ECP02989424_RS09460 | -
PGMT: Phosphoglucomutase | D-Glucose 1-phosphate <=> D-Glucose 6-phosphate | cytosol | 5.4.2.2, 5.4.2.5, 5.4.2.8 | ECP02989424_RS05575 | -
6PHBG2: Salicin 6 phosphate glucohydrolase | H2O + Salicin 6-phosphate => 2-(Hydroxymethyl)phenol + beta-D-glucose 6-phosphate | cytosol | 3.2.1.86 | ECP02989424_RS16675 or (ECP02989424_RS22325 or ECP02989424_RS17670) | -
AB6PGH: Arbutin 6-phosphate glucohydrolase | Arbutin 6-phosphate + H2O => D-Glucose 6-phosphate + Hydroquinone | cytosol | 3.2.1.86 | ECP02989424_RS17670 or ECP02989424_RS22325 | -
AB6PGH2: Arbutin 6-phosphate glucohydrolase | Arbutin 6-phosphate + H2O => beta-D-glucose 6-phosphate + Hydroquinone | cytosol | 3.2.1.86 | ECP02989424_RS16675 or (ECP02989424_RS17670 or ECP02989424_RS22325) | -
ACS: Acetyl Coenzyme A Synthetase | Acetate + ATP + CoA => Acetyl-CoA + AMP + Diphosphate | cytosol | 6.2.1.1 | ECP02989424_RS24345 | -
PDHbr: pyruvate dehydrogenase (dihydrolipoamide) reversible | S-Acetyldihydrolipoamide + CoA <=> Acetyl-CoA + dihydrolipoamide | cytosol | 2.3.1.12 | ECP02989424_RS02410 | -
PDHc: pyruvate dehydrogenase (dihydrolipoamide dehydrogenase) | dihydrolipoamide + NAD+ => H+ + lipoamide + NADH | cytosol | 1.8.1.4 | ECP02989424_RS02415 or ECP02989424_RS02415 or ECP02989424_RS03360 | -
ALCD2x: alcohol dehydrogenase (ethanol) | Ethanol + NAD+ <=> Acetaldehyde + H+ + NADH | cytosol | 1.1.1.1, 1.1.1.71 | ECP02989424_RS08610 or ECP02989424_RS09970 or ECP02989424_RS25525 or ECP02989424_RS03470 or ECP02989424_RS21545 | -
BGLA1: 6-phospho-beta-glucosidase | 6-Phospho-beta-D-glucosyl-(1,4)-D-glucose + H2O => D-Glucose 6-phosphate + D-glucose | cytosol | 3.2.1.86 | ECP02989424_RS22325 or ECP02989424_RS17670 | -
GALM1r: aldose 1-epimerase (glucose), reversible | beta D-glucose <=> D-glucose | cytosol | 5.1.3.3 | ECP02989424_RS05980 | -
HEX1: Hexokinase (D-Glucose:ATP) | ATP + D-glucose => ADP + D-Glucose 6-phosphate + H+ | cytosol | 2.7.1.1, 2.7.1.2 | ECP02989424_RS15075 | -
ENO: Enolase | D-Glycerate 2-phosphate <=> H2O + Phosphoenolpyruvate | cytosol | 4.2.1.11 | 1125640.3.3325_3.peg | -
PYK: Pyruvate Kinase | ADP + H+ + Phosphoenolpyruvate => ATP + Pyruvate | cytosol | 2.7.1.40 | 1125640.3.2151_36.peg or 1125640.3.2351_36.peg | -
LDH_L: L-Lactate Dehydrogenase | L-lactate + NAD+ <=> H+ + NADH + Pyruvate | cytosol | 1.1.1.27 | ECP02989424_RS21655 | -
PPS: phosphoenolpyruvate synthase | ATP + H2O + Pyruvate => AMP + 2 H+ + Phosphoenolpyruvate + phosphate | cytosol | 2.7.9.2 | ECP02989424_RS11210 | -
FRUK: fructose-1-phosphate kinase | ATP + D-Fructose 1-phosphate => ADP + D-Fructose 1,6-bisphosphate + H+ | cytosol | 2.7.1.56 | ECP02989424_RS13990 and unknown gene | -
G1PPi: Glucose-1-phosphatase, irreversible | D-Glucose 1-phosphate + H2O => D-glucose + phosphate | cytosol | - | ECP02989424_RS07450 | -
GLGC: glucose-1-phosphate adenylyltransferase | ATP + D-Glucose 1-phosphate + H+ => ADP alpha-D-glucoside(2-) + Diphosphate | cytosol | 2.7.7.27 | unknown gene and ECP02989424_RS20830 | -
HEXb: ATPD-glucose 6-phosphotransferase | ATP + beta D-glucose => ADP + beta-D-glucose 6-phosphate + H+ | cytosol | 2.7.1.1 | ECP02989424_RS15075 | -
PFK_2: Phosphofructokinase | ATP + D-Tagatose 6-phosphate => ADP + H+ + D-Tagatose 1,6-biphosphate | cytosol | 2.7.1.11 | (unknown gene and ECP02989424_RS13990) or ECP02989424_RS23345 | -